AGORA2 Escherichia coli 99 1762: NAD metabolism
Organism: Escherichia coli 99 1762
20 reactions and 26 genes.

1. L-aspartate oxidase, EC 1.4.3.16
   L-aspartate + H2O + O2 => Hydrogen peroxide + Ammonium + Oxaloacetate  (cytosol)
   Genes: WP_001094279.1 or BC32_RS08235

2. L-aspartate oxidase, EC 1.4.3.16
   L-aspartate + Fumarate => H+ + Iminoaspartate + Succinate  (cytosol)

3. quinolinate synthase, EC 4.1.99.-
   Dihydroxyacetone phosphate + Iminoaspartate => 2 H2O + phosphate + quinolinate(2-)  (cytosol)
   Genes: 1005435.3.1075.peg

4. Nicotinate-Nucleotide Diphosphorylase (Carboxylating), EC 2.4.2.19
   2 H+ + 5-Phospho-alpha-D-ribose 1-diphosphate + quinolinate(2-) => CO2 + Nicotinate D-ribonucleotide + Diphosphate  (cytosol)
   Genes: 1005435.3.360.peg

5. Nicotinate-Nucleotide Adenylyltransferase, EC 2.7.7.1, 2.7.7.18
   ATP + H+ + Nicotinate D-ribonucleotide => Deamino-NAD+ + Diphosphate  (cytosol)
   Genes: 1005435.3.967_4.peg

6. NAD synthase (nh3), EC 6.3.1.5, 6.3.5.1
   ATP + Deamino-NAD+ + Ammonium => AMP + H+ + NAD+ + Diphosphate  (cytosol)
   Genes: 1005435.3.2412.peg

7. NAD Synthase (Glutamine-Hydrolysing), EC 6.3.5.1
   ATP + Deamino-NAD+ + L-glutamine + H2O => AMP + L-glutamate + H+ + NAD+ + Diphosphate  (cytosol)
   Genes: WP_000970087.1

8. Nicotinate-nucleotide dimethylbenzimidazole phosphoribosyltransferase, EC 2.4.2.21
   5,6-Dimethylbenzimidazole + Nicotinate D-ribonucleotide => N1-(5-Phospho-alpha-D-ribosyl)-5,6-dimethylbenzimidazole + H+ + Nicotinate  (cytosol)
   Genes: WP_001193830.1 or BC32_RS11615

9. NAPRTase, EC 2.4.2.11
   H+ + Nicotinate + 5-Phospho-alpha-D-ribose 1-diphosphate => Nicotinate D-ribonucleotide + Diphosphate  (cytosol)
   Genes: BC32_RS18180 or WP_001301736.1

10. Nicotinate D-Ribonucleotide Phosphohydrolase, EC 3.1.3.-, 3.1.3.5
   H2O + Nicotinate D-ribonucleotide => Nicotinate D-ribonucleoside + phosphate  (cytosol)
   Genes: BC32_RS20500

11. nucleotide phosphatase, EC 2.4.2.1
   H+ + Nicotinate + alpha-D-Ribose 1-phosphate <=> Nicotinate D-ribonucleoside + phosphate  (cytosol)
   Genes: BC32_RS23070 or WP_000224877.1

12. L-aspartate oxidase, EC 1.4.3.16
   L-aspartate + O2 => Hydrogen peroxide + H+ + Iminoaspartate  (cytosol)
   Genes: 1005435.3.3501.peg

13. NAD Kinase, EC 2.7.1.23
   ATP + NAD+ => ADP + H+ + NADP+  (cytosol)
   Genes: BC32_RS08060

14. NAD kinase (dTTP), EC 2.7.1.23
   dTTP + NAD+ => dTDP + H+ + NADP+  (cytosol)
   Genes: BC32_RS08060

15. NADP phosphatase, EC 3.1.3.-, 3.1.3.1, 3.1.3.2
   H2O + NADP+ => NAD+ + phosphate  (cytosol)
   Genes: WP_001302045.1

16. nicotinamide-nucleotide adenylyltransferase, EC 2.7.7.1, 2.7.7.18
   ATP + H+ + NMN => NAD+ + Diphosphate  (cytosol)
   Genes: BC32_RS23045 or BC32_RS19805

17. NMN phosphatase, EC 3.1.3.2
   ADP + H+ + NMN => ATP + N-Ribosylnicotinamide  (cytosol)
   Genes: BC32_RS23045 or BC32_RS22875

18. Purine-Nucleoside Phosphorylase, EC 2.4.2.-, 2.4.2.1
   phosphate + N-Ribosylnicotinamide <=> H+ + Nicotinamide + alpha-D-Ribose 1-phosphate  (cytosol)
   Genes: BC32_RS23070 or WP_000224877.1

19. nicotinamidase, EC 3.5.1.19
   H2O + Nicotinamide => Nicotinate + Ammonium  (cytosol)
   Genes: BC32_RS13080

20. NAD(P) transhydrogenase (B-specific), EC 1.6.1.1
   NAD+ + NADPH <=> NADH + NADP+  (cytosol)
   Genes: (BC32_RS00040 or WP_001120810.1) or BC32_RS13875 or (WP_000014036.1 or BC32_RS13880)

Genes: WP_001094279.1, BC32_RS08235, 1005435.3.3501.peg, BC32_RS08060, WP_001302045.1, 1005435.3.2412.peg, WP_000970087.1, BC32_RS18180, WP_001301736.1, BC32_RS23045, BC32_RS19805, BC32_RS22875, BC32_RS13080, 1005435.3.967_4.peg, WP_001193830.1, BC32_RS11615, 1005435.3.360.peg, BC32_RS23070, WP_000224877.1, BC32_RS20500, 1005435.3.1075.peg, BC32_RS00040, WP_001120810.1, BC32_RS13875, WP_000014036.1, BC32_RS13880